One subsystem of iECDH10B_1368 (pascalaldo/bigg_models_data), a genome-scale metabolic model of an organism or community that the file does not name: 18 reactions and 15 genes.

1. Octadecenoate transport via proton symport
   H+ [periplasm] + octadecenoate (n-C18:1) [periplasm] => H+ [cytosol] + octadecenoate (n-C18:1) [cytosol]
   Genes: ECDH10B_2509

2. betaine (glycine betaine) transport in/out via proton symport
   H+ [periplasm] + Glycine betaine [periplasm] <=> H+ [cytosol] + Glycine betaine [cytosol]
   Genes: ECDH10B_4303

3. Hexadecanoate transport via proton symport
   H+ [periplasm] + Hexadecanoate (n-C16:0) [periplasm] => H+ [cytosol] + Hexadecanoate (n-C16:0) [cytosol]
   Genes: ECDH10B_2507

4. 1-deoxy-d-xyluose transport
   1-deoxy-D-xylulose [extracellular space] <=> 1-deoxy-D-xylulose [periplasm]
   Genes: ECDH10B_0223 or ECDH10B_1500 or ECDH10B_2372

5. Chitobiose transport via PTS
   Phosphoenolpyruvate [cytosol] + Chitobiose [periplasm] => Pyruvate [cytosol] + chitobiose-6-phosphate [cytosol]
   Genes: ECDH10B_1874 and ECDH10B_1876 and ECDH10B_1875 and ECDH10B_2580 and ECDH10B_2581 Closed in the default model.

6. Nicotinamide riboside transport
   N-Ribosylnicotinamide [periplasm] => N-Ribosylnicotinamide [cytosol]
   Genes: ECDH10B_0818

7. Octadecanoate transport via proton symport
   octadecanoate (n-C18:0) [periplasm] + H+ [periplasm] => octadecanoate (n-C18:0) [cytosol] + H+ [cytosol]
   Genes: ECDH10B_2509

8. L-gulonate transport
   L-gulonate [extracellular space] <=> L-gulonate [periplasm]
   Genes: ECDH10B_0223 or ECDH10B_1500 or ECDH10B_2372

9. Tetradecanoate transport via proton symport
   tetradecanoate (n-C14:0) [periplasm] + H+ [periplasm] => H+ [cytosol] + tetradecanoate (n-C14:0) [cytosol]
   Genes: ECDH10B_2510

10. Dodecanoate transport via proton symport
   H+ [periplasm] + Dodecanoate (n-C12:0) [periplasm] => Dodecanoate (n-C12:0) [cytosol] + H+ [cytosol]
   Genes: ECDH10B_2510

11. myo-inositol transport
   myo-Inositol [periplasm] + H+ [periplasm] => H+ [cytosol] + myo-Inositol [cytosol]

12. inositol transport in via proton symport
   H+ [extracellular space] + myo-Inositol [extracellular space] <=> H+ [cytosol] + myo-Inositol [cytosol]

13. tricarballylate transport into periplasm
   tricarballylate [extracellular space] => tricarballylate [periplasm]

14. L-leucine transport in via sodium symport
   L-Leucine [periplasm] + Sodium [periplasm] <=> Sodium [cytosol] + L-Leucine [cytosol]
   Genes: ECDH10B_0357

15. 4-hydroxy-L-threonine transport
   4-Hydroxy-L-threonine [extracellular space] <=> 4-Hydroxy-L-threonine [periplasm]
   Genes: ECDH10B_0223 or ECDH10B_1500 or ECDH10B_2372

16. L-galactonate transport via proton symport (periplasm)
   H+ [periplasm] + L-Galactonate [periplasm] => H+ [cytosol] + L-Galactonate [cytosol]

17. Indole transport via proton symport; irreversible (periplasm)
   Indole [cytosol] + H+ [cytosol] => Indole [periplasm] + H+ [periplasm]
   Genes: ECDH10B_0419

18. cytosine transport in via proton symport (periplasm)
   Cytosine [periplasm] + H+ [periplasm] => Cytosine [cytosol] + H+ [cytosol]

Genes: ECDH10B_2509, ECDH10B_4303, ECDH10B_2507, ECDH10B_0223, ECDH10B_1500, ECDH10B_2372, ECDH10B_1874, ECDH10B_1876, ECDH10B_1875, ECDH10B_2580, ECDH10B_2581, ECDH10B_0818, ECDH10B_2510, ECDH10B_0357, ECDH10B_0419

Subsystem: Transport